One subsystem of 53443.0 (lanl/friendlyNets), a genome-scale metabolic model of Blautia hydrogenotrophica: 16 reactions and 44 genes.
The model file names no subsystems; reactions are grouped by the subsystem or pathway that their identifiers have in BiGG, VMH, KEGG or MetaCyc, so a group may be only a fragment of its pathway.

1. Carbon-dioxide:ammonia ligase (ADP-forming,carbamate-phosphorylating), EC 6.3.4.16, 6.3.4.16-
   H2O + 2 ATP + CO2 + NH3 => Carbamoylphosphate + 2 ADP + Phosphate + 3 H+  (cytosol)
   Genes: WP_005946196.1 or WP_005946454.1

2. L-Alanine:NAD+ oxidoreductase (deaminating), EC 1.4.1.1
   H2O + NAD + L-Alanine <=> NADH + NH3 + Pyruvate + H+  (cytosol)
   Genes: WP_005952188.1

3. L-Alanine:2-oxoglutarate aminotransferase, EC 2.6.1.2
   2-Oxoglutarate + L-Alanine <=> Pyruvate + L-Glutamate  (cytosol)
   Genes: WP_005946414.1

4. L-glutamine:D-fructose-6-phosphate isomerase (deaminating), EC 2.6.1.16
   L-Glutamine + D-fructose-6-phosphate <=> L-Glutamate + D-Glucosamine phosphate  (cytosol)
   Genes: WP_005950384.1

5. 4-Aminobutanoate:2-oxoglutarate aminotransferase, EC 2.6.1.19
   GABA + 2-Oxoglutarate <=> 4-Oxobutanoate + L-Glutamate  (cytosol)
   Genes: WP_005947457.1 or WP_005944898.1

6. L-Glutamate:ammonia ligase (ADP-forming), EC 6.3.1.2
   ATP + NH3 + L-Glutamate => ADP + Phosphate + L-Glutamine + H+  (cytosol)
   Genes: WP_040350297.1 or WP_005950483.1 or WP_005946204.1

7. L-aspartate:L-glutamine amido-ligase (AMP-forming), EC 6.3.5.4
   L-Glutamine + H2O + ATP + L-Aspartate => L-Asparagine + PPi + AMP + L-Glutamate + 2 H+  (cytosol)
   Genes: WP_005951327.1 or WP_040350296.1

8. L-Glutamate:NADP+ oxidoreductase (deaminating), EC 1.4.1.3, 1.4.1.4
   H2O + NADP + L-Glutamate <=> NADPH + NH3 + 2-Oxoglutarate + H+  (cytosol)
   Genes: WP_005952338.1 or WP_005950999.1 or WP_005951110.1 or WP_260784780.1

9. L-Aspartate:2-oxoglutarate aminotransferase, EC 2.6.1.1
   2-Oxoglutarate + L-Aspartate <=> L-Glutamate + Oxaloacetate  (cytosol)
   Genes: WP_021845671.1 or WP_005949865.1 or WP_005944788.1 or WP_040350432.1 or WP_021845671.1 or WP_005951287.1 or WP_005946120.1 or WP_040350649.1 or WP_040350447.1 or WP_005949553.1 or WP_005950272.1 or WP_021844849.1 or WP_040350684.1 or WP_005947896.1 or WP_005949865.1 or WP_005952084.1 or WP_005951369.1 or WP_005947057.1

10. L-Glutamate:NADP+ oxidoreductase (transaminating), EC 1.4.1.13
   NADP + 2 L-Glutamate <=> NADPH + 2-Oxoglutarate + L-Glutamine + H+  (cytosol)
   Genes: WP_005950999.1 and (WP_005951110.1 or WP_260784780.1)

11. L-Glutamine amidohydrolase, EC 3.5.1.2, 3.5.1.38, 6.3.5.4
   H2O + L-Glutamine => NH3 + L-Glutamate  (cytosol)
   Genes: WP_005950037.1 or WP_040350403.1 or WP_005950035.1 or WP_005950316.1

12. L-Asparagine amidohydrolase, EC 3.5.1.1, 3.5.1.38
   H2O + L-Asparagine => NH3 + L-Aspartate  (cytosol)
   Genes: WP_021845178.1

13. L-Aspartate:ammonia ligase (AMP-forming), EC 6.3.1.1, 6.3.5.4
   ATP + NH3 + L-Aspartate => PPi + AMP + 2 H+ + L-Asparagine  (cytosol)
   Genes: WP_005947176.1

14. aspartate racemase, EC 5.1.1.13
   L-Aspartate <=> D-Aspartate  (cytosol)
   Genes: WP_005949567.1 or WP_005949504.1 or WP_005948961.1 or WP_021845259.1

15. L-Citrulline:L-aspartate ligase (AMP-forming), EC 6.3.4.5
   Citrulline + ATP + L-Aspartate => PPi + AMP + 2 H+ + L-Argininosuccinate  (cytosol)
   Genes: WP_005951154.1

16. 2-(Nomega-L-arginino)succinate arginine-lyase (fumarate-forming), EC 4.3.2.1
   L-Argininosuccinate <=> L-Arginine + Fumarate  (cytosol)
   Genes: WP_005945909.1

Genes: WP_005951327.1, WP_040350296.1, WP_005946414.1, WP_005945909.1, WP_005947176.1, WP_005950384.1, WP_005947457.1, WP_005944898.1, WP_005949567.1, WP_005949504.1, WP_005948961.1, WP_021845259.1, WP_040350297.1, WP_005950483.1, WP_005946204.1, WP_005946196.1, WP_005946454.1, WP_005950037.1, WP_040350403.1, WP_005950035.1, WP_005950316.1, WP_005952338.1, WP_005950999.1, WP_005951110.1, WP_260784780.1, WP_005952188.1, WP_021845671.1, WP_005949865.1, WP_005944788.1, WP_040350432.1, WP_005951287.1, WP_005946120.1, WP_040350649.1, WP_040350447.1, WP_005949553.1, WP_005950272.1, WP_021844849.1, WP_040350684.1, WP_005947896.1, WP_005952084.1, WP_005951369.1, WP_005947057.1, WP_005951154.1, WP_021845178.1

Subsystem: Alanine, aspartate and glutamate metabolism